One subsystem of Model Exported from COBRA Toolbox (hongzhonglu/yeast_GEM_multi_omics_analysis), a genome-scale metabolic model of Saccharomyces cerevisiae S288C: 334 reactions and 26 genes (part 3 of 3).

210. MLCL (1-18:1, 2-16:1, 4-18:1):PC (1-16:0, 2-18:1) acyltransferase, mitochondrial membrane
   monolysocardiolipin (1-18:1, 2-16:1, 4-18:1) + phosphatidylcholine (1-16:0, 2-18:1) <-> 1-acylglycerophosphocholine (16:0) + cardiolipin (1-18:1, 2-16:1, 3-18:1, 4-18:1)  (cytoplasm)
   Genes: TAZ1 [YPR140W]

211. MLCL (1-16:0, 2-18:1, 4-18:1):PC (1-16:0, 2-18:1) acyltransferase, mitochondrial membrane
   monolysocardiolipin (1-16:0, 2-18:1, 4-18:1) + phosphatidylcholine (1-16:0, 2-18:1) <-> 1-acylglycerophosphocholine (16:0) + cardiolipin (1-16:0, 2-18:1, 3-18:1, 4-18:1)  (cytoplasm)
   Genes: TAZ1 [YPR140W]

212. lysoPC acyltransferase (1-16:0, 2-16:1), mitochondrial membrane
   1-acylglycerophosphocholine (16:0) + palmitoleoyl-CoA(4-) -> phosphatidylcholine (1-16:0, 2-16:1) + CoA  (cytoplasm)

213. lysoPC acyltransferase (1-16:0, 2-18:1), mitochondrial membrane
   1-acylglycerophosphocholine (16:0) + oleoyl-CoA -> phosphatidylcholine (1-16:0, 2-18:1) + CoA  (cytoplasm)

214. MLCL (1-16:0, 2-18:1, 4-18:1):PC (1-16:1, 2-18:1) acyltransferase, mitochondrial membrane
   monolysocardiolipin (1-16:0, 2-18:1, 4-18:1) + phosphatidylcholine (1-16:1, 2-18:1) <-> 1-acylglycerophosphocholine (16:1) + cardiolipin (1-16:0, 2-18:1, 3-18:1, 4-18:1)  (cytoplasm)
   Genes: TAZ1 [YPR140W]

215. MLCL (2-18:1, 3-16:0, 4-16:1):PC (1-16:1, 2-18:1) acyltransferase, mitochondrial membrane
   monolysocardiolipin (2-18:1, 3-16:0, 4-16:1) + phosphatidylcholine (1-16:1, 2-18:1) <-> 1-acylglycerophosphocholine (16:1) + cardiolipin (1-18:1, 2-18:1, 3-16:0, 4-16:1)  (cytoplasm)
   Genes: TAZ1 [YPR140W]

216. MLCL (2-18:1, 3-16:1, 4-16:1):PC (1-16:1, 2-18:1) acyltransferase, mitochondrial membrane
   monolysocardiolipin (2-18:1, 3-16:1, 4-16:1) + phosphatidylcholine (1-16:1, 2-18:1) <-> 1-acylglycerophosphocholine (16:1) + cardiolipin (1-18:1, 2-18:1, 3-16:1, 4-16:1)  (cytoplasm)
   Genes: TAZ1 [YPR140W]

217. MLCL (2-18:1, 3-18:0, 4-16:1):PC (1-16:1, 2-18:1) acyltransferase, mitochondrial membrane
   monolysocardiolipin (2-18:1, 3-18:0, 4-16:1) + phosphatidylcholine (1-16:1, 2-18:1) <-> 1-acylglycerophosphocholine (16:1) + cardiolipin (1-18:1, 2-18:1, 3-18:0, 4-16:1)  (cytoplasm)
   Genes: TAZ1 [YPR140W]

218. MLCL (2-18:1, 3-18:1, 4-16:1):PC (1-16:1, 2-18:1) acyltransferase, mitochondrial membrane
   monolysocardiolipin (2-18:1, 3-18:1, 4-16:1) + phosphatidylcholine (1-16:1, 2-18:1) <-> 1-acylglycerophosphocholine (16:1) + cardiolipin (1-18:1, 2-18:1, 3-18:1, 4-16:1)  (cytoplasm)
   Genes: TAZ1 [YPR140W]

219. MLCL (2-18:1, 3-16:0, 4-18:1):PC (1-16:1, 2-18:1) acyltransferase, mitochondrial membrane
   monolysocardiolipin (2-18:1, 3-16:0, 4-18:1) + phosphatidylcholine (1-16:1, 2-18:1) <-> 1-acylglycerophosphocholine (16:1) + cardiolipin (1-18:1, 2-18:1, 3-16:0, 4-18:1)  (cytoplasm)
   Genes: TAZ1 [YPR140W]

220. MLCL (2-18:1, 3-16:1, 4-18:1):PC (1-16:1, 2-18:1) acyltransferase, mitochondrial membrane
   monolysocardiolipin (2-18:1, 3-16:1, 4-18:1) + phosphatidylcholine (1-16:1, 2-18:1) <-> 1-acylglycerophosphocholine (16:1) + cardiolipin (1-18:1, 2-18:1, 3-16:1, 4-18:1)  (cytoplasm)
   Genes: TAZ1 [YPR140W]

221. MLCL (1-16:0, 2-16:1, 4-18:1):PC (1-16:1, 2-18:1) acyltransferase, mitochondrial membrane
   monolysocardiolipin (1-16:0, 2-16:1, 4-18:1) + phosphatidylcholine (1-16:1, 2-18:1) <-> 1-acylglycerophosphocholine (16:1) + cardiolipin (1-16:0, 2-16:1, 3-18:1, 4-18:1)  (cytoplasm)
   Genes: TAZ1 [YPR140W]

222. MLCL (1-16:1, 2-16:1, 4-18:1):PC (1-16:1, 2-18:1) acyltransferase, mitochondrial membrane
   monolysocardiolipin (1-16:1, 2-16:1, 4-18:1) + phosphatidylcholine (1-16:1, 2-18:1) <-> 1-acylglycerophosphocholine (16:1) + cardiolipin (1-16:1, 2-16:1, 3-18:1, 4-18:1)  (cytoplasm)
   Genes: TAZ1 [YPR140W]

223. MLCL (1-18:0, 2-16:1, 4-18:1):PC (1-16:1, 2-18:1) acyltransferase, mitochondrial membrane
   monolysocardiolipin (1-18:0, 2-16:1, 4-18:1) + phosphatidylcholine (1-16:1, 2-18:1) <-> 1-acylglycerophosphocholine (16:1) + cardiolipin (1-18:0, 2-16:1, 3-18:1, 4-18:1)  (cytoplasm)
   Genes: TAZ1 [YPR140W]

224. MLCL (1-18:1, 2-16:1, 4-18:1):PC (1-16:1, 2-18:1) acyltransferase, mitochondrial membrane
   monolysocardiolipin (1-18:1, 2-16:1, 4-18:1) + phosphatidylcholine (1-16:1, 2-18:1) <-> 1-acylglycerophosphocholine (16:1) + cardiolipin (1-18:1, 2-16:1, 3-18:1, 4-18:1)  (cytoplasm)
   Genes: TAZ1 [YPR140W]

225. MLCL (1-16:1, 2-18:1, 4-18:1):PC (1-16:1, 2-18:1) acyltransferase, mitochondrial membrane
   monolysocardiolipin (1-16:1, 2-18:1, 4-18:1) + phosphatidylcholine (1-16:1, 2-18:1) <-> 1-acylglycerophosphocholine (16:1) + cardiolipin (1-16:1, 2-18:1, 3-18:1, 4-18:1)  (cytoplasm)
   Genes: TAZ1 [YPR140W]

226. lysoPC acyltransferase (1-16:1, 2-16:1), mitochondrial membrane
   1-acylglycerophosphocholine (16:1) + palmitoleoyl-CoA(4-) -> phosphatidylcholine (1-16:1, 2-16:1) + CoA  (cytoplasm)

227. lysoPC acyltransferase (1-16:1, 2-18:1), mitochondrial membrane
   1-acylglycerophosphocholine (16:1) + oleoyl-CoA -> phosphatidylcholine (1-16:1, 2-18:1) + CoA  (cytoplasm)

228. MLCL (1-16:1, 2-18:1, 4-18:1):PC (1-18:1, 2-18:1) acyltransferase, mitochondrial membrane
   monolysocardiolipin (1-16:1, 2-18:1, 4-18:1) + phosphatidylcholine (1-18:1, 2-18:1) <-> 1-acylglycerophosphocholine (18:1) + cardiolipin (1-16:1, 2-18:1, 3-18:1, 4-18:1)  (cytoplasm)
   Genes: TAZ1 [YPR140W]

229. MLCL (1-16:0, 2-18:1, 4-18:1):PC (1-18:1, 2-18:1) acyltransferase, mitochondrial membrane
   monolysocardiolipin (1-16:0, 2-18:1, 4-18:1) + phosphatidylcholine (1-18:1, 2-18:1) <-> 1-acylglycerophosphocholine (18:1) + cardiolipin (1-16:0, 2-18:1, 3-18:1, 4-18:1)  (cytoplasm)
   Genes: TAZ1 [YPR140W]

230. lysoPC acyltransferase (1-18:1, 2-16:1), mitochondrial membrane
   1-acylglycerophosphocholine (18:1) + palmitoleoyl-CoA(4-) -> phosphatidylcholine (1-18:1, 2-16:1) + CoA  (cytoplasm)

231. lysoPC acyltransferase (1-18:1, 2-18:1), mitochondrial membrane
   1-acylglycerophosphocholine (18:1) + oleoyl-CoA -> phosphatidylcholine (1-18:1, 2-18:1) + CoA  (cytoplasm)

232. PG phospholipase C (1-16:0, 2-18:1), mitochondrial membrane
   H2O + phosphatidylglycerol (1-16:0, 2-18:1) -> 2 H+ + glycerol 3-phosphate + diglyceride (1-16:0, 2-18:1)  (cytoplasm)
   Genes: PGC1 [YPL206C]
   Note: model.S(1588,1776) curated (PR #222)

233. PS synthase (1-16:1, 2-18:1), ER membrane
   CDP-diacylglycerol (1-16:1, 2-18:1) + L-serine -> 2 H+ + CMP + phosphatidyl-L-serine (1-16:1, 2-18:1)  (cytoplasm)
   Genes: CHO1 [YER026C]
   Note: model.S(1281,1143) curated (PR #222)

234. PS decarboxylase (1-16:0, 2-16:1), mitochondrial membrane
   phosphatidyl-L-serine (1-16:0, 2-16:1) -> CO2 + phosphatidylethanolamine (1-16:0, 2-16:1)  (cytoplasm)
   Genes: PSD1 [YNL169C]
   Note: model.S(1588,1156) curated (PR #222)

235. PS decarboxylase (1-16:1, 2-16:1), mitochondrial membrane
   phosphatidyl-L-serine (1-16:1, 2-16:1) -> CO2 + phosphatidylethanolamine (1-16:1, 2-16:1)  (cytoplasm)
   Genes: PSD1 [YNL169C]
   Note: model.S(1588,1157) curated (PR #222)

236. PS decarboxylase (1-18:0, 2-16:1), mitochondrial membrane
   phosphatidyl-L-serine (1-18:0, 2-16:1) -> CO2 + phosphatidylethanolamine (1-18:0, 2-16:1)  (cytoplasm)
   Genes: PSD1 [YNL169C]
   Note: model.S(1588,1158) curated (PR #222)

237. PS decarboxylase (1-18:1, 2-16:1), mitochondrial membrane
   phosphatidyl-L-serine (1-18:1, 2-16:1) -> CO2 + phosphatidylethanolamine (1-18:1, 2-16:1)  (cytoplasm)
   Genes: PSD1 [YNL169C]
   Note: model.S(1588,1159) curated (PR #222)

238. PS decarboxylase (1-16:0, 2-18:1), mitochondrial membrane
   phosphatidyl-L-serine (1-16:0, 2-18:1) -> CO2 + phosphatidylethanolamine (1-16:0, 2-18:1)  (cytoplasm)
   Genes: PSD1 [YNL169C]
   Note: model.S(1588,1160) curated (PR #222)

239. PS decarboxylase (1-16:1, 2-18:1), mitochondrial membrane
   phosphatidyl-L-serine (1-16:1, 2-18:1) -> CO2 + phosphatidylethanolamine (1-16:1, 2-18:1)  (cytoplasm)
   Genes: PSD1 [YNL169C]
   Note: model.S(1588,1161) curated (PR #222)

240. PS decarboxylase (1-18:0, 2-18:1), mitochondrial membrane
   phosphatidyl-L-serine (1-18:0, 2-18:1) -> CO2 + phosphatidylethanolamine (1-18:0, 2-18:1)  (cytoplasm)
   Genes: PSD1 [YNL169C]
   Note: model.S(1588,1162) curated (PR #222)

241. PS decarboxylase (1-18:1, 2-18:1), mitochondrial membrane
   phosphatidyl-L-serine (1-18:1, 2-18:1) -> CO2 + phosphatidylethanolamine (1-18:1, 2-18:1)  (cytoplasm)
   Genes: PSD1 [YNL169C]
   Note: model.S(1588,1163) curated (PR #222)

242. PE methyltransferase (1-16:1, 2-16:1), ER membrane
   S-adenosyl-L-methionine + phosphatidylethanolamine (1-16:1, 2-16:1) -> H+ + S-adenosyl-L-homocysteine + phosphatidyl-N-methylethanolamine (1-16:1, 2-16:1)  (cytoplasm)
   Genes: CHO2 [YGR157W] or OPI3 [YJR073C]

243. phosphatidyl-N-methylethanolamine methyltransferase (1-16:1, 2-16:1), ER membrane
   S-adenosyl-L-methionine + phosphatidyl-N-methylethanolamine (1-16:1, 2-16:1) -> H+ + S-adenosyl-L-homocysteine + phosphatidyl-N,N-dimethylethanolamine (1-16:1, 2-16:1)  (cytoplasm)
   Genes: OPI3 [YJR073C]

244. phosphatidyl-N,N-dimethylethanolamine methyltransferase (1-16:1, 2-16:1), ER membrane
   S-adenosyl-L-methionine + phosphatidyl-N,N-dimethylethanolamine (1-16:1, 2-16:1) -> H+ + S-adenosyl-L-homocysteine + phosphatidylcholine (1-16:1, 2-16:1)  (cytoplasm)
   Genes: OPI3 [YJR073C]

245. PC phospholipase B (1-16:1, 2-16:1), ER membrane
   H2O + phosphatidylcholine (1-16:1, 2-16:1) -> H+ + palmitoleate + 1-acylglycerophosphocholine (16:1)  (cytoplasm)
   Genes: NTE1 [YML059C]

246. LPC phospholipase B (16:1), ER membrane
   H2O + 1-acylglycerophosphocholine (16:1) -> H+ + palmitoleate + sn-glycero-3-phosphocholine  (cytoplasm)
   Genes: NTE1 [YML059C]

247. PE methyltransferase (1-18:0, 2-16:1), ER membrane
   S-adenosyl-L-methionine + phosphatidylethanolamine (1-18:0, 2-16:1) -> H+ + S-adenosyl-L-homocysteine + phosphatidyl-N-methylethanolamine (1-18:0, 2-16:1)  (cytoplasm)
   Genes: CHO2 [YGR157W] or OPI3 [YJR073C]

248. phosphatidyl-N-methylethanolamine methyltransferase (1-18:0, 2-16:1), ER membrane
   S-adenosyl-L-methionine + phosphatidyl-N-methylethanolamine (1-18:0, 2-16:1) -> H+ + S-adenosyl-L-homocysteine + phosphatidyl-N,N-dimethylethanolamine (1-18:0, 2-16:1)  (cytoplasm)
   Genes: OPI3 [YJR073C]

249. phosphatidyl-N,N-dimethylethanolamine methyltransferase (1-18:0, 2-16:1), ER membrane
   S-adenosyl-L-methionine + phosphatidyl-N,N-dimethylethanolamine (1-18:0, 2-16:1) -> H+ + S-adenosyl-L-homocysteine + phosphatidylcholine (1-18:0, 2-16:1)  (cytoplasm)
   Genes: OPI3 [YJR073C]

250. PC phospholipase B (1-18:0, 2-16:1), ER membrane
   H2O + phosphatidylcholine (1-18:0, 2-16:1) -> H+ + palmitoleate + 1-acylglycerophosphocholine (18:0)  (cytoplasm)
   Genes: NTE1 [YML059C]

251. LPC phospholipase B (18:0), ER membrane
   H2O + 1-acylglycerophosphocholine (18:0) -> H+ + stearate + sn-glycero-3-phosphocholine  (cytoplasm)
   Genes: NTE1 [YML059C]

252. PE methyltransferase (1-18:1, 2-16:1), ER membrane
   S-adenosyl-L-methionine + phosphatidylethanolamine (1-18:1, 2-16:1) -> H+ + S-adenosyl-L-homocysteine + phosphatidyl-N-methylethanolamine (1-18:1, 2-16:1)  (cytoplasm)
   Genes: CHO2 [YGR157W] or OPI3 [YJR073C]

253. phosphatidyl-N-methylethanolamine methyltransferase (1-18:1, 2-16:1), ER membrane
   S-adenosyl-L-methionine + phosphatidyl-N-methylethanolamine (1-18:1, 2-16:1) -> H+ + S-adenosyl-L-homocysteine + phosphatidyl-N,N-dimethylethanolamine (1-18:1, 2-16:1)  (cytoplasm)
   Genes: OPI3 [YJR073C]

254. phosphatidyl-N,N-dimethylethanolamine methyltransferase (1-18:1, 2-16:1), ER membrane
   S-adenosyl-L-methionine + phosphatidyl-N,N-dimethylethanolamine (1-18:1, 2-16:1) -> H+ + S-adenosyl-L-homocysteine + phosphatidylcholine (1-18:1, 2-16:1)  (cytoplasm)
   Genes: OPI3 [YJR073C]

255. PC phospholipase B (1-18:1, 2-16:1), ER membrane
   H2O + phosphatidylcholine (1-18:1, 2-16:1) -> H+ + palmitoleate + 1-acylglycerophosphocholine (18:1)  (cytoplasm)
   Genes: NTE1 [YML059C]

256. LPC phospholipase B (18:1), ER membrane
   H2O + 1-acylglycerophosphocholine (18:1) -> H+ + oleate + sn-glycero-3-phosphocholine  (cytoplasm)
   Genes: NTE1 [YML059C]

257. PE methyltransferase (1-16:0, 2-18:1), ER membrane
   S-adenosyl-L-methionine + phosphatidylethanolamine (1-16:0, 2-18:1) -> H+ + S-adenosyl-L-homocysteine + phosphatidyl-N-methylethanolamine (1-16:0, 2-18:1)  (cytoplasm)
   Genes: CHO2 [YGR157W] or OPI3 [YJR073C]

258. phosphatidyl-N-methylethanolamine methyltransferase (1-16:0, 2-18:1), ER membrane
   S-adenosyl-L-methionine + phosphatidyl-N-methylethanolamine (1-16:0, 2-18:1) -> H+ + S-adenosyl-L-homocysteine + phosphatidyl-N,N-dimethylethanolamine (1-16:0, 2-18:1)  (cytoplasm)
   Genes: OPI3 [YJR073C]

259. phosphatidyl-N,N-dimethylethanolamine methyltransferase (1-16:0, 2-18:1), ER membrane
   S-adenosyl-L-methionine + phosphatidyl-N,N-dimethylethanolamine (1-16:0, 2-18:1) -> H+ + S-adenosyl-L-homocysteine + phosphatidylcholine (1-16:0, 2-18:1)  (cytoplasm)
   Genes: OPI3 [YJR073C]

260. PC phospholipase B (1-16:0, 2-18:1), ER membrane
   H2O + phosphatidylcholine (1-16:0, 2-18:1) -> H+ + oleate + 1-acylglycerophosphocholine (16:0)  (cytoplasm)
   Genes: NTE1 [YML059C]

261. LPC phospholipase B (16:0), ER membrane
   H2O + 1-acylglycerophosphocholine (16:0) -> H+ + palmitate + sn-glycero-3-phosphocholine  (cytoplasm)
   Genes: NTE1 [YML059C]

262. PE methyltransferase (1-16:1, 2-18:1), ER membrane
   S-adenosyl-L-methionine + phosphatidylethanolamine (1-16:1, 2-18:1) -> H+ + S-adenosyl-L-homocysteine + phosphatidyl-N-methylethanolamine (1-16:1, 2-18:1)  (cytoplasm)
   Genes: CHO2 [YGR157W] or OPI3 [YJR073C]

263. phosphatidyl-N-methylethanolamine methyltransferase (1-16:1, 2-18:1), ER membrane
   S-adenosyl-L-methionine + phosphatidyl-N-methylethanolamine (1-16:1, 2-18:1) -> H+ + S-adenosyl-L-homocysteine + phosphatidyl-N,N-dimethylethanolamine (1-16:1, 2-18:1)  (cytoplasm)
   Genes: OPI3 [YJR073C]

264. phosphatidyl-N,N-dimethylethanolamine methyltransferase (1-16:1, 2-18:1), ER membrane
   S-adenosyl-L-methionine + phosphatidyl-N,N-dimethylethanolamine (1-16:1, 2-18:1) -> H+ + S-adenosyl-L-homocysteine + phosphatidylcholine (1-16:1, 2-18:1)  (cytoplasm)
   Genes: OPI3 [YJR073C]

265. PC phospholipase B (1-16:1, 2-18:1), ER membrane
   H2O + phosphatidylcholine (1-16:1, 2-18:1) -> H+ + oleate + 1-acylglycerophosphocholine (16:1)  (cytoplasm)
   Genes: NTE1 [YML059C]

266. PE methyltransferase (1-18:0, 2-18:1), ER membrane
   S-adenosyl-L-methionine + phosphatidylethanolamine (1-18:0, 2-18:1) -> H+ + S-adenosyl-L-homocysteine + phosphatidyl-N-methylethanolamine (1-18:0, 2-18:1)  (cytoplasm)
   Genes: CHO2 [YGR157W] or OPI3 [YJR073C]

267. phosphatidyl-N-methylethanolamine methyltransferase (1-18:0, 2-18:1), ER membrane
   S-adenosyl-L-methionine + phosphatidyl-N-methylethanolamine (1-18:0, 2-18:1) -> H+ + S-adenosyl-L-homocysteine + phosphatidyl-N,N-dimethylethanolamine (1-18:0, 2-18:1)  (cytoplasm)
   Genes: OPI3 [YJR073C]

268. phosphatidyl-N,N-dimethylethanolamine methyltransferase (1-18:0, 2-18:1), ER membrane
   S-adenosyl-L-methionine + phosphatidyl-N,N-dimethylethanolamine (1-18:0, 2-18:1) -> H+ + S-adenosyl-L-homocysteine + phosphatidylcholine (1-18:0, 2-18:1)  (cytoplasm)
   Genes: OPI3 [YJR073C]

269. PC phospholipase B (1-18:0, 2-18:1), ER membrane
   H2O + phosphatidylcholine (1-18:0, 2-18:1) -> H+ + oleate + 1-acylglycerophosphocholine (18:0)  (cytoplasm)
   Genes: NTE1 [YML059C]

270. PE methyltransferase (1-18:1, 2-18:1), ER membrane
   S-adenosyl-L-methionine + phosphatidylethanolamine (1-18:1, 2-18:1) -> H+ + S-adenosyl-L-homocysteine + phosphatidyl-N-methylethanolamine (1-18:1, 2-18:1)  (cytoplasm)
   Genes: CHO2 [YGR157W] or OPI3 [YJR073C]

271. phosphatidyl-N-methylethanolamine methyltransferase (1-18:1, 2-18:1), ER membrane
   S-adenosyl-L-methionine + phosphatidyl-N-methylethanolamine (1-18:1, 2-18:1) -> H+ + S-adenosyl-L-homocysteine + phosphatidyl-N,N-dimethylethanolamine (1-18:1, 2-18:1)  (cytoplasm)
   Genes: OPI3 [YJR073C]

272. phosphatidyl-N,N-dimethylethanolamine methyltransferase (1-18:1, 2-18:1), ER membrane
   S-adenosyl-L-methionine + phosphatidyl-N,N-dimethylethanolamine (1-18:1, 2-18:1) -> H+ + S-adenosyl-L-homocysteine + phosphatidylcholine (1-18:1, 2-18:1)  (cytoplasm)
   Genes: OPI3 [YJR073C]

273. PC phospholipase B (1-18:1, 2-18:1), ER membrane
   H2O + phosphatidylcholine (1-18:1, 2-18:1) -> H+ + oleate + 1-acylglycerophosphocholine (18:1)  (cytoplasm)
   Genes: NTE1 [YML059C]

274. ethanolaminephosphotransferase (1-16:0, 2-16:1), ER membrane
   diglyceride (1-16:0, 2-16:1) + CDP-ethanolamine -> H+ + CMP + phosphatidylethanolamine (1-16:0, 2-16:1)  (cytoplasm)
   Genes: EPT1 [YHR123W]

275. PE methyltransferase (1-16:0, 2-16:1), ER membrane
   phosphatidylethanolamine (1-16:0, 2-16:1) + S-adenosyl-L-methionine -> H+ + S-adenosyl-L-homocysteine + phosphatidyl-N-methylethanolamine (1-16:0, 2-16:1)  (cytoplasm)
   Genes: CHO2 [YGR157W] or OPI3 [YJR073C]

276. phosphatidyl-N-methylethanolamine methyltransferase (1-16:0, 2-16:1), ER membrane
   S-adenosyl-L-methionine + phosphatidyl-N-methylethanolamine (1-16:0, 2-16:1) -> H+ + S-adenosyl-L-homocysteine + phosphatidyl-N,N-dimethylethanolamine (1-16:0, 2-16:1)  (cytoplasm)
   Genes: OPI3 [YJR073C]

277. phosphatidyl-N,N-dimethylethanolamine methyltransferase (1-16:0, 2-16:1), ER membrane
   S-adenosyl-L-methionine + phosphatidyl-N,N-dimethylethanolamine (1-16:0, 2-16:1) -> H+ + S-adenosyl-L-homocysteine + phosphatidylcholine (1-16:0, 2-16:1)  (cytoplasm)
   Genes: OPI3 [YJR073C]

278. PC phospholipase B (1-16:0, 2-16:1), ER membrane
   H2O + phosphatidylcholine (1-16:0, 2-16:1) -> H+ + palmitoleate + 1-acylglycerophosphocholine (16:0)  (cytoplasm)
   Genes: NTE1 [YML059C]

279. cholinephosphotransferase (1-16:0, 2-16:1), ER membrane
   diglyceride (1-16:0, 2-16:1) + CDP-choline -> H+ + CMP + phosphatidylcholine (1-16:0, 2-16:1)  (cytoplasm)
   Genes: EPT1 [YHR123W] or CPT1 [YNL130C]

280. cholinephosphotransferase (1-16:1, 2-16:1), ER membrane
   diglyceride (1-16:1, 2-16:1) + CDP-choline -> H+ + CMP + phosphatidylcholine (1-16:1, 2-16:1)  (cytoplasm)
   Genes: EPT1 [YHR123W] or CPT1 [YNL130C]

281. cholinephosphotransferase (1-18:0, 2-16:1), ER membrane
   diglyceride (1-18:0, 2-16:1) + CDP-choline -> H+ + CMP + phosphatidylcholine (1-18:0, 2-16:1)  (cytoplasm)
   Genes: EPT1 [YHR123W] or CPT1 [YNL130C]

282. cholinephosphotransferase (1-18:1, 2-16:1), ER membrane
   diglyceride (1-18:1, 2-16:1) + CDP-choline -> H+ + CMP + phosphatidylcholine (1-18:1, 2-16:1)  (cytoplasm)
   Genes: EPT1 [YHR123W] or CPT1 [YNL130C]

283. cholinephosphotransferase (1-16:0, 2-18:1), ER membrane
   diglyceride (1-16:0, 2-18:1) + CDP-choline -> H+ + CMP + phosphatidylcholine (1-16:0, 2-18:1)  (cytoplasm)
   Genes: EPT1 [YHR123W] or CPT1 [YNL130C]

284. cholinephosphotransferase (1-16:1, 2-18:1), ER membrane
   diglyceride (1-16:1, 2-18:1) + CDP-choline -> H+ + CMP + phosphatidylcholine (1-16:1, 2-18:1)  (cytoplasm)
   Genes: EPT1 [YHR123W] or CPT1 [YNL130C]

285. cholinephosphotransferase (1-18:0, 2-18:1), ER membrane
   diglyceride (1-18:0, 2-18:1) + CDP-choline -> H+ + CMP + phosphatidylcholine (1-18:0, 2-18:1)  (cytoplasm)
   Genes: EPT1 [YHR123W] or CPT1 [YNL130C]

286. cholinephosphotransferase (1-18:1, 2-18:1), ER membrane
   diglyceride (1-18:1, 2-18:1) + CDP-choline -> H+ + CMP + phosphatidylcholine (1-18:1, 2-18:1)  (cytoplasm)
   Genes: EPT1 [YHR123W] or CPT1 [YNL130C]

287. CL synthase (1-16:0, 2-16:1, 3-16:0, 4-16:1), mitochondrial membrane
   CDP-diacylglycerol (1-16:0, 2-16:1) + phosphatidylglycerol (1-16:0, 2-16:1) -> 2 H+ + CMP + cardiolipin (1-16:0, 2-16:1, 3-16:0, 4-16:1)  (cytoplasm)
   Genes: CRD1 [YDL142C]
   Note: model.S(1588,1240) curated (PR #222)

288. CL (1-16:0, 2-16:1, 3-16:0, 4-16:1) phospholipase (3-position), mitochondrial membrane
   H2O + cardiolipin (1-16:0, 2-16:1, 3-16:0, 4-16:1) -> H+ + palmitate + monolysocardiolipin (1-16:0, 2-16:1, 4-16:1)  (cytoplasm)
   Genes: CLD1 [YGR110W]

289. CL (1-16:0, 2-16:1, 3-18:0, 4-16:1) phospholipase (1-position), mitochondrial membrane
   H2O + cardiolipin (1-16:0, 2-16:1, 3-18:0, 4-16:1) -> H+ + palmitate + monolysocardiolipin (2-16:1, 3-18:0, 4-16:1)  (cytoplasm)
   Genes: CLD1 [YGR110W]

290. CL (1-16:0, 2-18:1, 3-16:0, 4-18:1) phospholipase (3-position), mitochondrial membrane
   H2O + cardiolipin (1-16:0, 2-18:1, 3-16:0, 4-18:1) -> H+ + palmitate + monolysocardiolipin (1-16:0, 2-18:1, 4-18:1)  (cytoplasm)
   Genes: CLD1 [YGR110W]

291. PC phospholipase B (1-16:0, 2-16:1), cell envelope
   phosphatidylcholine (1-16:0, 2-16:1) + H2O -> H+ + 1-acylglycerophosphocholine (16:0) + palmitoleate  (cytoplasm)
   Genes: PLB1 [YMR008C]

292. LPC phospholipase B (16:0), cell envelope
   H2O + 1-acylglycerophosphocholine (16:0) -> H+ + sn-glycero-3-phosphocholine + palmitate  (cytoplasm)
   Genes: PLB1 [YMR008C]

293. PC phospholipase B (1-16:1, 2-16:1), cell envelope
   H2O + phosphatidylcholine (1-16:1, 2-16:1) -> H+ + palmitoleate + 1-acylglycerophosphocholine (16:1)  (cytoplasm)
   Genes: PLB1 [YMR008C]

294. LPC phospholipase B (16:1), cell envelope
   H2O + 1-acylglycerophosphocholine (16:1) -> H+ + sn-glycero-3-phosphocholine + palmitoleate  (cytoplasm)
   Genes: PLB1 [YMR008C]

295. PC phospholipase B (1-18:0, 2-16:1), cell envelope
   H2O + phosphatidylcholine (1-18:0, 2-16:1) -> H+ + palmitoleate + 1-acylglycerophosphocholine (18:0)  (cytoplasm)
   Genes: PLB1 [YMR008C]

296. LPC phospholipase B (18:0), cell envelope
   H2O + 1-acylglycerophosphocholine (18:0) -> H+ + sn-glycero-3-phosphocholine + stearate  (cytoplasm)
   Genes: PLB1 [YMR008C]

297. PC phospholipase B (1-18:1, 2-16:1), cell envelope
   H2O + phosphatidylcholine (1-18:1, 2-16:1) -> H+ + palmitoleate + 1-acylglycerophosphocholine (18:1)  (cytoplasm)
   Genes: PLB1 [YMR008C]

298. LPC phospholipase B (18:1), cell envelope
   H2O + 1-acylglycerophosphocholine (18:1) -> H+ + sn-glycero-3-phosphocholine + oleate  (cytoplasm)
   Genes: PLB1 [YMR008C]

299. PC phospholipase B (1-16:0, 2-18:1), cell envelope
   H2O + phosphatidylcholine (1-16:0, 2-18:1) -> H+ + 1-acylglycerophosphocholine (16:0) + oleate  (cytoplasm)
   Genes: PLB1 [YMR008C]

300. PC phospholipase B (1-16:1, 2-18:1), cell envelope
   H2O + phosphatidylcholine (1-16:1, 2-18:1) -> H+ + 1-acylglycerophosphocholine (16:1) + oleate  (cytoplasm)
   Genes: PLB1 [YMR008C]

301. PC phospholipase B (1-18:0, 2-18:1), cell envelope
   H2O + phosphatidylcholine (1-18:0, 2-18:1) -> H+ + 1-acylglycerophosphocholine (18:0) + oleate  (cytoplasm)
   Genes: PLB1 [YMR008C]

302. PC phospholipase B (1-18:1, 2-18:1), cell envelope
   H2O + phosphatidylcholine (1-18:1, 2-18:1) -> H+ + 1-acylglycerophosphocholine (18:1) + oleate  (cytoplasm)
   Genes: PLB1 [YMR008C]

303. PE phospholipase B (1-16:0, 2-16:1), cell envelope
   H2O + phosphatidylethanolamine (1-16:0, 2-16:1) -> H+ + palmitoleate + 1-acylglycerophosphoethanolamine (16:0)  (cytoplasm)
   Genes: PLB2 [YMR006C] or PLB1 [YMR008C]

304. LPE phospholipase B (16:0), cell envelope
   H2O + 1-acylglycerophosphoethanolamine (16:0) -> H+ + palmitate + sn-glycero-3-phosphoethanolamine  (cytoplasm)
   Genes: PLB2 [YMR006C] or PLB1 [YMR008C]

305. PE phospholipase B (1-16:1, 2-16:1), cell envelope
   H2O + phosphatidylethanolamine (1-16:1, 2-16:1) -> H+ + palmitoleate + 1-acylglycerophosphoethanolamine (16:1)  (cytoplasm)
   Genes: PLB2 [YMR006C] or PLB1 [YMR008C]

306. LPE phospholipase B (16:1), cell envelope
   H2O + 1-acylglycerophosphoethanolamine (16:1) -> H+ + palmitoleate + sn-glycero-3-phosphoethanolamine  (cytoplasm)
   Genes: PLB2 [YMR006C] or PLB1 [YMR008C]

307. PE phospholipase B (1-18:0, 2-16:1), cell envelope
   H2O + phosphatidylethanolamine (1-18:0, 2-16:1) -> H+ + palmitoleate + 1-acylglycerophosphoethanolamine (18:0)  (cytoplasm)
   Genes: PLB2 [YMR006C] or PLB1 [YMR008C]

308. LPE phospholipase B (18:0), cell envelope
   H2O + 1-acylglycerophosphoethanolamine (18:0) -> H+ + stearate + sn-glycero-3-phosphoethanolamine  (cytoplasm)
   Genes: PLB2 [YMR006C] or PLB1 [YMR008C]

309. PE phospholipase B (1-18:1, 2-16:1), cell envelope
   H2O + phosphatidylethanolamine (1-18:1, 2-16:1) -> H+ + palmitoleate + 1-acylglycerophosphoethanolamine (18:1)  (cytoplasm)
   Genes: PLB2 [YMR006C] or PLB1 [YMR008C]

310. LPE phospholipase B (18:1), cell envelope
   H2O + 1-acylglycerophosphoethanolamine (18:1) -> H+ + oleate + sn-glycero-3-phosphoethanolamine  (cytoplasm)
   Genes: PLB2 [YMR006C] or PLB1 [YMR008C]

311. PE phospholipase B (1-16:0, 2-18:1), cell envelope
   H2O + phosphatidylethanolamine (1-16:0, 2-18:1) -> H+ + oleate + 1-acylglycerophosphoethanolamine (16:0)  (cytoplasm)
   Genes: PLB2 [YMR006C] or PLB1 [YMR008C]

312. PE phospholipase B (1-16:1, 2-18:1), cell envelope
   H2O + phosphatidylethanolamine (1-16:1, 2-18:1) -> H+ + oleate + 1-acylglycerophosphoethanolamine (16:1)  (cytoplasm)
   Genes: PLB2 [YMR006C] or PLB1 [YMR008C]

313. PE phospholipase B (1-18:0, 2-18:1), cell envelope
   H2O + phosphatidylethanolamine (1-18:0, 2-18:1) -> H+ + oleate + 1-acylglycerophosphoethanolamine (18:0)  (cytoplasm)
   Genes: PLB2 [YMR006C] or PLB1 [YMR008C]

314. PE phospholipase B (1-18:1, 2-18:1), cell envelope
   H2O + phosphatidylethanolamine (1-18:1, 2-18:1) -> H+ + oleate + 1-acylglycerophosphoethanolamine (18:1)  (cytoplasm)
   Genes: PLB2 [YMR006C] or PLB1 [YMR008C]

315. PI phospholipase B (1-18:1, 2-16:1), cell envelope
   1-phosphatidyl-1D-myo-inositol (1-18:1, 2-16:1) + H2O -> H+ + palmitoleate + 1-acylglycerophosphoinositol (18:1)  (cytoplasm)
   Genes: PLB3 [YOL011W]

316. PI phospholipase B (1-16:0, 2-18:1), cell envelope
   1-phosphatidyl-1D-myo-inositol (1-16:0, 2-18:1) + H2O -> H+ + oleate + 1-acylglycerophosphoinositol (16:0)  (cytoplasm)
   Genes: PLB3 [YOL011W]

317. PI phospholipase B (1-18:0, 2-18:1), cell envelope
   1-phosphatidyl-1D-myo-inositol (1-18:0, 2-18:1) + H2O -> H+ + oleate + 1-acylglycerophosphoinositol (18:0)  (cytoplasm)
   Genes: PLB3 [YOL011W]

318. LPI phospholipase B (18:0), cell envelope
   H2O + 1-acylglycerophosphoinositol (18:0) -> 2 H+ + stearate + 1-(sn-glycero-3-phospho)-1D-myo-inositol  (cytoplasm)
   Genes: PLB3 [YOL011W]
   Note: model.S(600,1754) curated (PR #222)

319. PI phospholipase B (1-18:1, 2-18:1), cell envelope
   1-phosphatidyl-1D-myo-inositol (1-18:1, 2-18:1) + H2O -> H+ + oleate + 1-acylglycerophosphoinositol (18:1)  (cytoplasm)
   Genes: PLB3 [YOL011W]

320. PG phospholipase C (1-16:0, 2-16:1), mitochondrial membrane
   H2O + phosphatidylglycerol (1-16:0, 2-16:1) -> 2 H+ + glycerol 3-phosphate + diglyceride (1-16:0, 2-16:1)  (cytoplasm)
   Genes: PGC1 [YPL206C]
   Note: model.S(1588,1772) curated (PR #222)

321. PG phospholipase C (1-16:1, 2-16:1), mitochondrial membrane
   H2O + phosphatidylglycerol (1-16:1, 2-16:1) -> 2 H+ + glycerol 3-phosphate + diglyceride (1-16:1, 2-16:1)  (cytoplasm)
   Genes: PGC1 [YPL206C]
   Note: model.S(1588,1773) curated (PR #222)

322. PG phospholipase C (1-18:0, 2-16:1), mitochondrial membrane
   H2O + phosphatidylglycerol (1-18:0, 2-16:1) -> 2 H+ + glycerol 3-phosphate + diglyceride (1-18:0, 2-16:1)  (cytoplasm)
   Genes: PGC1 [YPL206C]
   Note: model.S(1588,1774) curated (PR #222)

323. PG phospholipase C (1-18:1, 2-16:1), mitochondrial membrane
   H2O + phosphatidylglycerol (1-18:1, 2-16:1) -> 2 H+ + glycerol 3-phosphate + diglyceride (1-18:1, 2-16:1)  (cytoplasm)
   Genes: PGC1 [YPL206C]
   Note: model.S(1588,1775) curated (PR #222)

324. PG phospholipase C (1-16:1, 2-18:1), mitochondrial membrane
   H2O + phosphatidylglycerol (1-16:1, 2-18:1) -> 2 H+ + glycerol 3-phosphate + diglyceride (1-16:1, 2-18:1)  (cytoplasm)
   Genes: PGC1 [YPL206C]
   Note: model.S(1588,1777) curated (PR #222)

325. PC phospholipase D (1-16:0, 2-16:1), cell envelope
   H+ + phosphatidylcholine (1-16:0, 2-16:1) + H2O -> choline + phosphatidate (1-16:0, 2-16:1)  (cytoplasm)
   Genes: SPO14 [YKR031C]
   Note: model.S(600,1778) curated (PR #222)

326. PC phospholipase D (1-16:1, 2-16:1), cell envelope
   H+ + H2O + phosphatidylcholine (1-16:1, 2-16:1) -> choline + phosphatidate (1-16:1, 2-16:1)  (cytoplasm)
   Genes: SPO14 [YKR031C]
   Note: model.S(600,1779) curated (PR #222)

327. PC phospholipase D (1-18:0, 2-16:1), cell envelope
   H+ + H2O + phosphatidylcholine (1-18:0, 2-16:1) -> choline + phosphatidate (1-18:0, 2-16:1)  (cytoplasm)
   Genes: SPO14 [YKR031C]
   Note: model.S(600,1780) curated (PR #222)

328. PC phospholipase D (1-18:1, 2-16:1), cell envelope
   H+ + H2O + phosphatidylcholine (1-18:1, 2-16:1) -> choline + phosphatidate (1-18:1, 2-16:1)  (cytoplasm)
   Genes: SPO14 [YKR031C]
   Note: model.S(600,1781) curated (PR #222)

329. PC phospholipase D (1-16:0, 2-18:1), cell envelope
   H+ + H2O + phosphatidylcholine (1-16:0, 2-18:1) -> choline + phosphatidate (1-16:0, 2-18:1)  (cytoplasm)
   Genes: SPO14 [YKR031C]
   Note: model.S(600,1782) curated (PR #222)

330. PC phospholipase D (1-16:1, 2-18:1), cell envelope
   H+ + H2O + phosphatidylcholine (1-16:1, 2-18:1) -> choline + phosphatidate (1-16:1, 2-18:1)  (cytoplasm)
   Genes: SPO14 [YKR031C]
   Note: model.S(600,1783) curated (PR #222)

331. PC phospholipase D (1-18:0, 2-18:1), cell envelope
   H+ + H2O + phosphatidylcholine (1-18:0, 2-18:1) -> choline + phosphatidate (1-18:0, 2-18:1)  (cytoplasm)
   Genes: SPO14 [YKR031C]
   Note: model.S(600,1784) curated (PR #222)

332. PC phospholipase D (1-18:1, 2-18:1), cell envelope
   H+ + H2O + phosphatidylcholine (1-18:1, 2-18:1) -> choline + phosphatidate (1-18:1, 2-18:1)  (cytoplasm)
   Genes: SPO14 [YKR031C]
   Note: model.S(600,1785) curated (PR #222)

333. glycerol-3-phosphate dehydrogenase (fad)
   FAD + glycerol 3-phosphate + H+ -> dihydroxyacetone phosphate + FADH2  (cytoplasm)
   Genes: GUT2 [YIL155C]
   Note: model.S(606,384) curated (PR #222)

334. glycerol-3-phosphate dehydrogenase (NAD)
   dihydroxyacetone phosphate + H+ + NADH -> glycerol 3-phosphate + NAD  (cytoplasm)
   Genes: GPD2 [YOL059W]

Subsystem: Glycerophospholipid metabolism